One subsystem of Caccosoma_faecigallinarum_corn_gapFilled_adapted (ParkinsonLab/Chicken_microbiome), a genome-scale metabolic model of an organism or community that the file does not name: 17 reactions and 3 genes.

1. Ethanol:NAD+ oxidoreductase, EC 1.1.1.1
   NAD + Ethanol <=> H+ + Acetaldehyde + NADH  (cytosol)
   Genes: k141_190_27145_24548

2. Glycerol:NAD+ oxidoreductase, EC 1.1.1.1
   NAD + Glycerol <=> H+ + NADH + D-Glyceraldehyde  (cytosol)
   Genes: k141_131_6633_5851 or k141_190_27145_24548

3. Retinol:NAD+ oxidoreductase, EC 1.1.1.1
   NAD + Retinol <=> H+ + NADH + Retinal  (cytosol)
   Genes: k141_190_27145_24548

4. Propane-1,3-diol:NAD+ 1-oxidoreductase, EC 1.1.1.1
   H+ + NADH + Propanal <=> NAD + Optal  (cytosol)
   Genes: k141_190_27145_24548 or k141_212_4401_5552

5. Phenylethylalcohol:NAD+ oxidoreductase, EC 1.1.1.1
   NAD + 2-phenylethanol <=> H+ + NADH + alpha-Tolualdehyde  (cytosol)
   Genes: k141_190_27145_24548

6. 4-Hydroxyphenylethanol:NAD+ oxidoreductase, EC 1.1.1.1
   NAD + Tyrosol <=> H+ + NADH + 4-Hydroxyphenylacetaldehyde  (cytosol)
   Genes: k141_190_27145_24548

7. rxn03282, EC 1.1.1.1
   NAD + 5beta-Cholestane-3alpha,7alpha,26-triol <=> H+ + NADH + 3alpha,7alpha-Dihydroxy-5beta-cholestan-26-al  (cytosol)
   Genes: k141_190_27145_24548

8. 3,4-Dihydroxyphenylethyleneglycol:NAD+ oxidoreductase, EC 1.1.1.1
   NAD + 3,4-Dihydroxyphenylethyleneglycol <=> H+ + NADH + 3,4-Dihydroxymandelaldehyde  (cytosol)
   Genes: k141_190_27145_24548

9. 3-Methylbutanol:NAD(P) oxidoreductase, EC 1.1.1.1
   NAD + Isoamyl alcohol <=> H+ + NADH + 3-Methylbutanal  (cytosol)
   Genes: k141_190_27145_24548

10. 1-hydroxymethylnaphthalene:NAD+ oxidoreductase, EC 1.1.1.1
   NAD + 1-Naphthalenemethanol <=> H+ + NADH + 1-Naphthaldehyde  (cytosol)
   Genes: k141_190_27145_24548

11. (2-naphthyl)methanol:NAD+ oxidoreductase, EC 1.1.1.1
   NAD + (2-Naphthyl)methanol <=> H+ + NADH + 2-Naphthaldehyde  (cytosol)
   Genes: k141_190_27145_24548

12. Trichloroethanol:NAD+ oxidoreductase, EC 1.1.1.1
   H+ + NADH + Chloral hydrate => H2O + NAD + Trichloroethanol  (cytosol)
   Genes: k141_190_27145_24548

13. alcophosphamide:NAD+ oxidoreductase, EC 1.1.1.1
   H+ + NADH + Aldophosphamide <=> NAD + Alcophosphamide  (cytosol)
   Genes: k141_190_27145_24548

14. 2-phenyl-1,3-propanediol monocarbamate:NAD+ oxidoreductase, EC 1.1.1.1
   NAD + 2-Phenyl-1,3-propanediol monocarbamate <=> H+ + NADH + 3-Carbamoyl-2-phenylpropionaldehyde  (cytosol)
   Genes: k141_190_27145_24548

15. 4-hydroxy-5-phenyltetrahydro-1,3-oxazin-2-one:NAD+ oxidoreductase, EC 1.1.1.1
   NAD + 4-Hydroxy-5-phenyltetrahydro-1,3-oxazin-2-one <=> H+ + NADH + 5-Phenyl-1,3-oxazinane-2,4-dione  (cytosol)
   Genes: k141_190_27145_24548

16. trans-3-Chloro-2-propene-1-ol:NAD+ oxidoreductase, EC 1.1.1.1
   NAD + trans-3-Chloro-2-propene-1-ol <=> H+ + NADH + 3-Chloroallyl aldehyde  (cytosol)
   Genes: k141_190_27145_24548

17. cis-3-Chloro-2-propene-1-ol:NAD+ oxidoreductase, EC 1.1.1.1
   NAD + cis-3-Chloro-2-propene-1-ol <=> H+ + NADH + cis-3-Chloroallyl aldehyde  (cytosol)
   Genes: k141_190_27145_24548

Subsystem: pyruvate fermentation to isobutanol (engineered)